E. coli iJR904 (bioasp/meneco-pp): Cysteine Metabolism
Organism: an organism or community that the file does not name
7 reactions.
The model file names no subsystems; reactions are grouped by the subsystem or pathway that their identifiers have in BiGG, VMH, KEGG or MetaCyc, so a group may be only a fragment of its pathway.

- ATP C10H12N5O13P3 + GTP C10H12N5O14P3 + H2O + Sulfate => Diphosphate + Phosphate + GDP C10H12N5O11P2 + Adenosine 5'-phosphosulfate in the cytosol. Sulfate adenyltransferase (EC 2.7.7.4), no gene assigned.
- Adenosine 5'-phosphosulfate + ATP C10H12N5O13P3 => ADP C10H12N5O10P2 + H+ + 3'-Phosphoadenylyl sulfate in the cytosol. Adenylyl-sulfate kinase (EC 2.7.1.25), no gene assigned.
- 3'-Phosphoadenylyl sulfate + Reduced thioredoxin => Sulfite + 2 H+ + Oxidized thioredoxin + Adenosine 3',5'-bisphosphate in the cytosol. Phosphoadenylyl-sulfate reductase (thioredoxin) (EC 1.8.4.8), no gene assigned.
- H2O + Adenosine 3',5'-bisphosphate => Phosphate + AMP C10H12N5O7P in the cytosol. 3',5'-bisphosphate nucleotidase (EC 3.1.3.7, 3.1.3.97), no gene assigned.
- 3 H2O + Hydrogen sulfide + 3 NADP+ <=> Sulfite + 5 H+ + 3 NADPH in the cytosol. Sulfite reductase (NADPH2) (EC 1.8.1.2), no gene assigned.
- Acetyl-CoA + ser-L <=> O-Acetyl-L-serine + CoA in the cytosol. Serine O-acetyltransferase (EC 2.3.1.30), no gene assigned.
- O-Acetyl-L-serine + Hydrogen sulfide => Acetate + H+ + cys-L in the cytosol. Cysteine synthase (EC 2.5.1.47, 2.5.1.65), no gene assigned.